One subsystem of AGORA2 Leclercia adecarboxylata KY2, a genome-scale metabolic model of Leclercia adecarboxylata KY2, version 2.01: 19 reactions and 14 genes.
Reactions are grouped by the subsystem they have in other AGORA2 strains.

reaction | equation | compartment | EC | gene rule | PMID
Erythritol kinase | ATP + Erythritol => ADP + D-Erythritol 1-phosphate + H+ | cytoplasm | - | - | -
D-erythritol 1-phosphate dehydrogenase | D-Erythritol 1-phosphate + NADP+ <=> D-Erythrulose 1-phosphate + H+ + NADPH | cytoplasm | - | - | -
D-erythrulose 1-phosphate 3-epimerase | D-Erythrulose 1-phosphate <=> L-Erythrulose 1-phosphate | cytoplasm | - | - | -
L-erythrulose 1-phosphate isomerase | L-Erythrulose 1-phosphate <=> D-Erythrulose 4-phosphate | cytoplasm | - | - | -
D-erythrulose 4-phosphate isomerase | L-Erythrulose 1-phosphate <=> D-Erythrose 4-phosphate | cytoplasm | - | - | -
D-Fructose 1-Phosphate D-Glyceraldehyde-3-Phosphate-Lyase | D-Fructose 1-phosphate <=> Dihydroxyacetone phosphate + D-Glyceraldehyde | cytoplasm | 4.1.2.13 | RP28_RS07685 | -
Rhamnulose-1-phosphate aldolase | L-Rhamnulose 1-phosphate <=> Dihydroxyacetone phosphate + (S)-lactaldehyde | cytoplasm | 4.1.2.19 | RP28_RS20180 | -
Hexokinase (D-Mannose:ATP) | ATP + D-Mannose => ADP + H+ + D-Mannose 6-phosphate | cytoplasm | 2.7.1.1, 2.7.1.7 | - | -
Mannose-6-Phosphate Isomerase | D-Mannose 6-phosphate <=> D-Fructose 6-phosphate | cytoplasm | 5.3.1.8 | RP28_RS04360 or RP28_RS10040 or RP28_RS10890 | -
mannitol-1-phosphate 5-dehydrogenase | D-Mannitol 1-phosphate + NAD+ <=> D-Fructose 6-phosphate + H+ + NADH | cytoplasm | 1.1.1.17 | RP28_RS09370 | -
sorbitol-6-phosphate dehydrogenase | NAD+ + D-Sorbitol 6-phosphate <=> D-Fructose 6-phosphate + H+ + NADH | cytoplasm | 1.1.1.140 | RP28_RS08555 | -
Phosphomannomutase | D-Mannose 1-phosphate <=> D-Mannose 6-phosphate | cytoplasm | 5.4.2.8 | RP28_RS10035 | -
Mannose-1-Phosphate Guanylyltransferase (GDP) | GDP + H+ + D-Mannose 1-phosphate => GDP-alpha-D-mannose(2-) + phosphate | cytoplasm | 2.7.7.22 | RP28_RS10040 | -
GDP-D-Mannose Dehydratase | GDP-alpha-D-mannose(2-) => GDP-4-dehydro-6-deoxy-alpha-D-mannose(2-) + H2O | cytoplasm | 4.2.1.47 | RP28_RS10060 | -
GDP-L-Fucose Synthase | GDP-4-dehydro-6-deoxy-alpha-D-mannose(2-) + H+ + NADPH => GDP-L-fucose(2-) + NADP+ | cytoplasm | 1.1.1.271 | RP28_RS10055 | -
Alpha-galactosidase (EC 3.2.1.22) | H2O + mannotriose (beta-1,4) <=> D-Galactose + Melibiose | cytoplasm | 3.2.1.22 | RP28_RS20220 | -
L-rhamnose isomerase | L-Rhamnose <=> L-Rhamnulose | cytoplasm | 5.3.1.14 | RP28_RS20175 | -
rhamnulokinase | ATP + L-Rhamnulose => ADP + H+ + L-Rhamnulose 1-phosphate | cytoplasm | 2.7.1.5 | RP28_RS20170 | -
xylose isomerase | D-glucose <=> D-Fructose | cytoplasm | 5.3.1.5 | RP28_RS14765 | -

Subsystem: Fructose and mannose metabolism